A KEGG organism pathway
Organism: Rugosibacter aromaticivorans (Prokaryotes > Bacteria > Betaproteobacteria > Rugosibacter) (part 6 of 7)
Derived from the reference map by orthology, which does not show that the pathway is active here.

## Further reactions
  Acetate <=> Acetyl adenylate. ATP + Acetate <=> Diphosphate + Acetyl adenylate (R00316, EC 6.2.1.1). Catalysed by acetyl-CoA synthetase: PG1C_06520.
  Acetyl adenylate <=> Acetyl-CoA. Acetyl adenylate + CoA <=> AMP + Acetyl-CoA (R00236, EC 6.2.1.1). Catalysed by acetyl-CoA synthetase: PG1C_06520.
  Acetaldehyde <=> Acetate. Acetaldehyde + NAD+ + H2O <=> Acetate + NADH + H+ (R00710, EC 1.2.1.3). Catalysed by aldehyde dehydrogenase (NAD+): PG1C_11295.
  Pyruvate <=> (R)-Lactate. (R)-Lactate + 2 Ferricytochrome c <=> Pyruvate + 2 Ferrocytochrome c + 2 H+ (R00197, EC 1.1.2.4). Catalysed by D-lactate dehydrogenase (cytochrome): PG1C_12650.
  Pyruvate <=> Acetyl-CoA. Pyruvate + CoA + NAD+ <=> Acetyl-CoA + CO2 + NADH + H+ (R00209, EC 1.2.1.104). Catalysed by pyruvate dehydrogenase E1 component subunit alpha: PG1C_10415; pyruvate dehydrogenase E1 component subunit beta: PG1C_10410; pyruvate dehydrogenase E1 component: aceE (PG1C_12325); dihydrolipoyl dehydrogenase: PG1C_04185, PG1C_11450, PG1C_12335; pyruvate dehydrogenase E2 component (dihydrolipoyllysine-residue acetyltransferase): PG1C_10405, PG1C_12330.
  Pyruvate <=> L-Cysteine. L-Cysteine + H2O <=> Hydrogen sulfide + Pyruvate + Ammonia (R00782, EC 4.4.1.13). Catalysed by cysteine-S-conjugate beta-lyase: PG1C_01135.
  L-Cystine <=> Thiocysteine. L-Cystine + H2O <=> Pyruvate + Ammonia + Thiocysteine (R02408, EC 4.4.1.13). Catalysed by cysteine-S-conjugate beta-lyase: PG1C_01135.
  Pyruvate <=> D-Alanine. D-Alanine + 2-Oxoglutarate <=> Pyruvate + D-Glutamate (R01148, EC 2.6.1.21). Catalysed by D-alanine transaminase: PG1C_00130.
  D-Alanine <=> D-Alanyl-D-alanine. ATP + 2 D-Alanine <=> ADP + Orthophosphate + D-Alanyl-D-alanine (R01150, EC 6.3.2.4). Catalysed by D-alanine-D-alanine ligase: PG1C_02590.
  Pyruvate <=> D-Alanine. D-Amino acid + Pyruvate <=> 2-Oxo acid + D-Alanine (R01344, EC 2.6.1.21). Catalysed by D-alanine transaminase: PG1C_00130.
  L-Cysteine + [Enzyme]-cysteine <=> [Enzyme]-S-sulfanylcysteine. [Enzyme]-cysteine + L-Cysteine <=> [Enzyme]-S-sulfanylcysteine + L-Alanine (R07460, EC 2.8.1.7). Catalysed by cysteine desulfurase: PG1C_03115, PG1C_03120.
  Phosphoenolpyruvate <=> Pyruvate. Nucleoside triphosphate + Pyruvate <=> NDP + Phosphoenolpyruvate (R02320, EC 2.7.1.40). Catalysed by pyruvate kinase: PG1C_12275.
  Oxaloacetate <=> L-Aspartate. L-Aspartate + H2O + Oxygen <=> Oxaloacetate + Ammonia + Hydrogen peroxide (R00357, EC 1.4.3.16). Catalysed by L-aspartate oxidase: PG1C_07670.
  2-Oxoglutarate <=> Succinyl-CoA. 2-Oxoglutarate + CoA + NAD+ <=> Succinyl-CoA + CO2 + NADH + H+ (R08549, EC 1.2.1.105). Catalysed by 2-oxoglutarate dehydrogenase E1 component: sucA; dihydrolipoyl dehydrogenase: PG1C_04185, PG1C_11450, PG1C_12335; 2-oxoglutarate dehydrogenase E2 component (dihydrolipoamide succinyltransferase): PG1C_04180.
  (3S)-Citramalyl-CoA <=> (S)-2-Methylmalate. Succinyl-CoA + (S)-2-Methylmalate <=> Succinate + (3S)-Citramalyl-CoA (R03154, EC 2.8.3.22). Catalysed by itaconate CoA-transferase: PG1C_11180.
  5'-Methylthioadenosine <=> 5'-S-Methyl-5'-thioinosine. 5'-Methylthioadenosine + H2O <=> 5'-S-Methyl-5'-thioinosine + Ammonia (R09660, EC 3.5.4.31). Catalysed by 5-methylthioadenosine/S-adenosylhomocysteine deaminase: PG1C_08715.
  5'-S-Methyl-5'-thioinosine <=> S-Methyl-5-thio-D-ribose 1-phosphate. 5'-S-Methyl-5'-thioinosine + Orthophosphate <=> Hypoxanthine + S-Methyl-5-thio-D-ribose 1-phosphate (R09668, EC 2.4.2.44). Catalysed by 5'-methylthioinosine phosphorylase: PG1C_09555.
  2-Hydroxy-2,4-pentadienoate <=> 2-Hydroxy-6-oxonona-2,4-diene-1,9-dioate. 2-Hydroxy-2,4-pentadienoate + Succinate <=> 2-Hydroxy-6-oxonona-2,4-diene-1,9-dioate + H2O (R02603, EC 3.7.1.14). Catalysed by 2-hydroxy-6-oxonona-2,4-dienedioate hydrolase: PG1C_04475.
  2-Hydroxy-2,4-pentadienoate <=> 2-Hydroxy-6-oxoocta-2,4,7-trienoate. 2-Hydroxy-6-oxoocta-2,4,7-trienoate + H2O <=> 2-Hydroxy-2,4-pentadienoate + Acrylic acid (R05362, EC 3.7.1.9). Catalysed by 2-hydroxymuconate-semialdehyde hydrolase: PG1C_08185, PG1C_11270.
  2-Hydroxy-6-oxoocta-2,4,7-trienoate <=> 3-Vinylcatechol. 3-Vinylcatechol + Oxygen <=> 2-Hydroxy-6-oxoocta-2,4,7-trienoate (R05404, EC 1.13.11.2). Catalysed by catechol 2,3-dioxygenase: PG1C_04305, PG1C_06350, PG1C_06360, PG1C_11320.
  cis-1,2-Dihydro-3-ethylcatechol <=> Ethylbenzene. Ethylbenzene + Oxygen + NADH + H+ <=> cis-1,2-Dihydro-3-ethylcatechol + NAD+ (R05440, EC 1.14.12.-). Catalysed by ethylbenzene dioxygenase subunit alpha: PG1C_02395, PG1C_06550; ethylbenzene dioxygenase subunit beta: PG1C_02390, PG1C_04545, PG1C_06420, PG1C_06555.
  2-Methylpropanoyl-CoA <=> 2-Methylprop-2-enoyl-CoA. 2-Methylpropanoyl-CoA + Acceptor <=> 2-Methylprop-2-enoyl-CoA + Reduced acceptor (R02661, EC 1.3.8.7). Catalysed by acyl-CoA dehydrogenase: PG1C_00980, PG1C_11185.
  2-Methylprop-2-enoyl-CoA <=> (S)-3-Hydroxyisobutyryl-CoA. 2-Methylprop-2-enoyl-CoA + H2O <=> (S)-3-Hydroxyisobutyryl-CoA (R04224, EC 4.2.1.17). Catalysed by enoyl-CoA hydratase: PG1C_05830; 3-hydroxyacyl-CoA dehydrogenase / enoyl-CoA hydratase / 3-hydroxybutyryl-CoA epimerase: PG1C_02000.
  (S)-Methylmalonate semialdehyde <=> Methylmalonate. (S)-Methylmalonate semialdehyde + NAD+ + H2O <=> Methylmalonate + NADH + H+ (R03869, EC 1.2.1.3). Catalysed by aldehyde dehydrogenase (NAD+): PG1C_11295.
  (S)-Methylmalonate semialdehyde <=> L-3-Aminoisobutanoate. L-3-Aminoisobutanoate + 2-Oxoglutarate <=> (S)-Methylmalonate semialdehyde + L-Glutamate (R04188, EC 2.6.1.22). Catalysed by 4-aminobutyrate aminotransferase / (S)-3-amino-2-methylpropionate transaminase / 5-aminovalerate transaminase: PG1C_03485.
  D-Phenylalanine <=> Phenylpyruvate. D-Phenylalanine + H2O + Quinone <=> Phenylpyruvate + Ammonia + Hydroquinone (R01374, EC 1.4.5.1). Catalysed by D-amino-acid dehydrogenase: PG1C_07735.
  D-Phenylalanine <=> Phenylpyruvate. D-Phenylalanine + 2-Oxoglutarate <=> Phenylpyruvate + D-Glutamate (R01582, EC 2.6.1.21). Catalysed by D-alanine transaminase: PG1C_00130.
  3-Fumarylpyruvate <=> Fumarate + Pyruvate. 3-Fumarylpyruvate + H2O <=> Fumarate + Pyruvate (R01085, EC 3.7.1.20). Catalysed by fumarylpyruvate hydrolase: PG1C_07805.
  L-Phenylalanine <=> 2-Phenylacetamide. L-Phenylalanine + Oxygen <=> 2-Phenylacetamide + CO2 (R00698, EC 1.11.1.21). Catalysed by catalase-peroxidase: PG1C_07980.
  (S)-4-Hydroxymandelate <=> 4-Hydroxyphenylglyoxylate. (S)-4-Hydroxymandelate + Oxygen <=> 4-Hydroxyphenylglyoxylate + Hydrogen peroxide (R06633, EC 1.1.3.46). Catalysed by 4-hydroxymandelate oxidase: PG1C_09700.
  4-Hydroxyphenylacetate <=> 3,4-Dihydroxyphenylacetate. 4-Hydroxyphenylacetate + Oxygen + NADH + H+ <=> 3,4-Dihydroxyphenylacetate + NAD+ + H2O (R02698, EC 1.14.14.9). Catalysed by 4-hydroxyphenylacetate 3-monooxygenase: PG1C_06920.
  4-Hydroxy-3-methoxy-benzaldehyde <=> Vanillate. 4-Hydroxy-3-methoxy-benzaldehyde + NAD+ + H2O <=> Vanillate + NADH + H+ (R05699, EC 1.2.1.67). Catalysed by vanillin dehydrogenase: PG1C_13655.
  4-Coumaryl alcohol <=> p-Hydroxyphenyl lignin (R04007, EC 1.11.1.21). Catalysed by catalase-peroxidase: PG1C_07980.
  Coniferyl alcohol <=> Guaiacyl lignin (R02596, EC 1.11.1.21). Catalysed by catalase-peroxidase: PG1C_07980.
  Sinapyl alcohol <=> Syringyl lignin (R03919, EC 1.11.1.21). Catalysed by catalase-peroxidase: PG1C_07980.
  Itaconate <=> Itaconyl-CoA. ATP + Itaconate + CoA <=> ADP + Orthophosphate + Itaconyl-CoA (R02404, EC 6.2.1.5). Catalysed by succinyl-CoA synthetase alpha subunit: PG1C_10060; succinyl-CoA synthetase beta subunit: sucC.
  Itaconate <=> Itaconyl-CoA. Succinyl-CoA + Itaconate <=> Succinate + Itaconyl-CoA (R02407, EC 2.8.3.-). Catalysed by itaconate CoA-transferase: PG1C_11180.
  D-Fructose 6-phosphate <=> D-Fructose 1,6-bisphosphate. Diphosphate + D-Fructose 6-phosphate <=> Orthophosphate + D-Fructose 1,6-bisphosphate (R00764, EC 2.7.1.90). Catalysed by ATP-dependent phosphofructokinase / diphosphate-dependent phosphofructokinase: PG1C_08430.
  GTP <=> Guanosine 3'-diphosphate 5'-triphosphate. ATP + GTP <=> AMP + Guanosine 3'-diphosphate 5'-triphosphate (R00429, EC 2.7.6.5). Catalysed by GTP pyrophosphokinase: PG1C_06480; GTP diphosphokinase / guanosine-3',5'-bis(diphosphate) 3'-diphosphatase: PG1C_03425.
  Guanosine 3'-diphosphate 5'-triphosphate <=> Guanosine 3',5'-bis(diphosphate). Guanosine 3'-diphosphate 5'-triphosphate + H2O <=> Guanosine 3',5'-bis(diphosphate) + Orthophosphate (R03409, EC 3.6.1.11, 3.6.1.40). Catalysed by exopolyphosphatase / guanosine-5'-triphosphate,3'-diphosphate pyrophosphatase: PG1C_03670.
  Guanosine 3',5'-bis(diphosphate) <=> GDP. Guanosine 3',5'-bis(diphosphate) + H2O <=> GDP + Diphosphate (R00336, EC 3.1.7.2). Catalysed by GTP diphosphokinase / guanosine-3',5'-bis(diphosphate) 3'-diphosphatase: PG1C_03425.
  GDP <=> GTP. GTP + Pyruvate <=> GDP + Phosphoenolpyruvate (R00430, EC 2.7.1.40). Catalysed by pyruvate kinase: PG1C_12275.
  Guanine <=> GMP. GMP + Diphosphate <=> Guanine + 5-Phospho-alpha-D-ribose 1-diphosphate (R01229, EC 2.4.2.8). Catalysed by hypoxanthine phosphoribosyltransferase: PG1C_04505.
  Xanthine <=> Xanthosine 5'-phosphate. Xanthosine 5'-phosphate + Diphosphate <=> Xanthine + 5-Phospho-alpha-D-ribose 1-diphosphate (R02142, EC 2.4.2.8). Catalysed by hypoxanthine phosphoribosyltransferase: PG1C_04505.
  Xanthosine 5'-phosphate <=> Xanthosine. Xanthosine 5'-phosphate + H2O <=> Xanthosine + Orthophosphate (R02719, EC 3.1.3.5). Catalysed by 5'-nucleotidase: PG1C_04950; 5'/3'-nucleotidase: PG1C_11670.
  Xanthosine <=> Xanthine. Xanthosine + Orthophosphate <=> Xanthine + alpha-D-Ribose 1-phosphate (R02297, EC 2.4.2.1). Catalysed by purine/pyrimidine-nucleoside phosphorylase: PG1C_10595.
  dGTP <=> dGMP. dGTP + H2O <=> dGMP + Diphosphate (R01855, EC 3.6.1.-). Catalysed by XTP/dITP diphosphohydrolase: PG1C_03370.
  dGTP <=> Deoxyguanosine. dGTP + H2O <=> Deoxyguanosine + Triphosphate (R01856, EC 3.1.5.1). Catalysed by dGTPase: PG1C_12760.
  Deoxyguanosine <=> dGMP. dGMP + H2O <=> Deoxyguanosine + Orthophosphate (R01968, EC 3.1.3.5, 3.1.3.89). Catalysed by 5'-nucleotidase: PG1C_04950; 5'/3'-nucleotidase: PG1C_11670; 5'-nucleotidase: PG1C_04965.
  Dihydrofolate <=> Folate. Dihydrofolate + NAD+ <=> Folate + NADH + H+ (R02235, EC 1.5.1.3). Catalysed by dihydrofolate reductase: PG1C_05915.
  Folate <=> Tetrahydrofolate. Tetrahydrofolate + 2 NAD+ <=> Folate + 2 NADH + 2 H+ (R00937, EC 1.5.1.3). Catalysed by dihydrofolate reductase: PG1C_05915.
  Tetrahydrofolate <=> 10-Formyltetrahydrofolate. 10-Formyltetrahydrofolate + H2O <=> Formate + Tetrahydrofolate (R00944, EC 3.5.1.10). Catalysed by formyltetrahydrofolate deformylase: PG1C_13755.
  Folinic acid <=> 5,10-Methenyltetrahydrofolate. ATP + Folinic acid + H+ <=> ADP + Orthophosphate + 5,10-Methenyltetrahydrofolate (R02301, EC 6.3.3.2). Catalysed by 5-formyltetrahydrofolate cyclo-ligase: PG1C_01120.
  Tetrahydrofolate <=> 10-Formyltetrahydrofolate. L-Methionyl-tRNA + 10-Formyltetrahydrofolate <=> Tetrahydrofolate + N-Formylmethionyl-tRNA (R03940, EC 2.1.2.9). Catalysed by methionyl-tRNA formyltransferase: PG1C_11810, PG1C_14145.
  Tetrahydrofolate <=> 5,10-Methenyltetrahydrofolate. 5'-Phosphoribosylglycinamide + 5,10-Methenyltetrahydrofolate + H2O <=> 5'-Phosphoribosyl-N-formylglycinamide + Tetrahydrofolate (R04326, EC 2.1.2.2). Catalysed by phosphoribosylglycinamide formyltransferase 1: PG1C_07255.
  Folate <=> Tetrahydrofolate. Tetrahydrofolate + 2 NADP+ <=> Folate + 2 NADPH + 2 H+ (R00940, EC 1.5.1.3). Catalysed by dihydrofolate reductase: PG1C_05915.
  Dihydrofolate <=> Folate. Dihydrofolate + NADP+ <=> Folate + NADPH + H+ (R02236, EC 1.5.1.3). Catalysed by dihydrofolate reductase: PG1C_05915.
  Sulfite <=> Sulfate. Sulfite + H2O + 2 Ferricytochrome c <=> Sulfate + 2 Ferrocytochrome c + 2 H+ (R00528, EC 1.8.2.1). Catalysed by sulfite dehydrogenase (cytochrome) subunit A: PG1C_08815.
  P1,P4-Bis(5'-adenosyl)tetraphosphate <=> ADP. P1,P4-Bis(5'-adenosyl)tetraphosphate + H2O <=> 2 ADP (R00125, EC 3.6.1.41). Catalysed by bis(5'-nucleosyl)-tetraphosphatase (symmetrical): PG1C_01520.
  AMP <=> Adenosine. ATP + Adenosine <=> ADP + AMP (R00185, EC 2.7.1.20). Catalysed by adenosine kinase: PG1C_01535.
  Adenosine <=> Adenine. Adenosine + Orthophosphate <=> Adenine + alpha-D-Ribose 1-phosphate (R01561, EC 2.4.2.1). Catalysed by purine-nucleoside/S-methyl-5'-thioadenosine phosphorylase / adenosine deaminase: PG1C_07215; purine/pyrimidine-nucleoside phosphorylase: PG1C_10595.
  dATP <=> dADP. dATP + Pyruvate <=> dADP + Phosphoenolpyruvate (R01138, EC 2.7.1.40). Catalysed by pyruvate kinase: PG1C_12275.
  dADP <=> dAMP. ATP + dAMP <=> ADP + dADP (R01547, EC 2.7.4.3). Catalysed by adenylate kinase: PG1C_08435.
  dAMP <=> Deoxyadenosine. dAMP + H2O <=> Deoxyadenosine + Orthophosphate (R02088, EC 3.1.3.5, 3.1.3.89). Catalysed by 5'-nucleotidase: PG1C_04950; 5'/3'-nucleotidase: PG1C_11670; 5'-nucleotidase: PG1C_04965.
  Methanesulfonic acid <=> Sulfite. Methanesulfonic acid + NADH + H+ + Oxygen <=> Formaldehyde + NAD+ + Sulfite + H2O (R09513, EC 1.14.13.111). Catalysed by toluene monooxygenase system ferredoxin subunit: PG1C_06400, PG1C_06870; toluene monooxygenase electron transfer component: PG1C_04260.
  Cob(I)yrinate a,c diamide <=> Adenosyl cobyrinate a,c diamide. Cob(I)yrinate a,c diamide + ATP <=> Adenosyl cobyrinate a,c diamide + Triphosphate (R05220, EC 2.5.1.17). Catalysed by cob(I)alamin adenosyltransferase: PG1C_11445; cob(I)alamin adenosyltransferase: PG1C_08100.
  IMP <=> Hypoxanthine. IMP + Diphosphate <=> Hypoxanthine + 5-Phospho-alpha-D-ribose 1-diphosphate (R01132, EC 2.4.2.8). Catalysed by hypoxanthine phosphoribosyltransferase: PG1C_04505.
  Dimethylallyl diphosphate <=> tRNA containing 6-isopentenyladenosine. Dimethylallyl diphosphate + tRNA adenine <=> Diphosphate + tRNA containing 6-isopentenyladenosine (R01122, EC 2.5.1.75). Catalysed by tRNA dimethylallyltransferase: PG1C_07275.
  3-Methyl-2-oxobutanoic acid <=> L-Valine. L-Valine + Pyruvate <=> 3-Methyl-2-oxobutanoic acid + L-Alanine (R01215, EC 2.6.1.66). Catalysed by alanine-synthesizing transaminase: PG1C_11840.
  D-Fructose 1-phosphate <=> Glycerone phosphate. D-Fructose 1-phosphate <=> Glycerone phosphate + D-Glyceraldehyde (R02568, EC 4.1.2.13). Catalysed by fructose-bisphosphate aldolase, class II: PG1C_12270; fructose-bisphosphate aldolase, class I: PG1C_05965.
  D-Mannose <=> D-Mannose 6-phosphate. Protein N(pi)-phospho-L-histidine + D-Mannose <=> Protein histidine + D-Mannose 6-phosphate (R02630, EC 2.7.1.191). Catalysed by mannose PTS system EIIA component: PG1C_10700.
  beta-D-Glucose <=> beta-D-Glucose 6-phosphate. ATP + beta-D-Glucose <=> ADP + beta-D-Glucose 6-phosphate (R01600, EC 2.7.1.2). Catalysed by glucokinase: PG1C_06000.
  CTP <=> CMP. CTP + H2O <=> CMP + Diphosphate (R00515, EC 3.6.1.-). Catalysed by nucleoside triphosphate pyrophosphatase: PG1C_14040.
  CMP <=> Cytidine. CMP + H2O <=> Cytidine + Orthophosphate (R00511, EC 3.1.3.5). Catalysed by 5'-nucleotidase: PG1C_04950; 5'/3'-nucleotidase: PG1C_11670.
  Cytidine <=> Cytosine. Cytidine + Orthophosphate <=> Cytosine + alpha-D-Ribose 1-phosphate (R02296, EC 2.4.2.2). Catalysed by purine/pyrimidine-nucleoside phosphorylase: PG1C_10595.
  dCTP <=> dUTP. dCTP + H2O <=> dUTP + Ammonia (R02325, EC 3.5.4.13). Catalysed by dCTP deaminase: dcd (PG1C_05905).
  dUDP <=> dUMP. ATP + dUMP <=> ADP + dUDP (R02098, EC 2.7.4.9). Catalysed by dTMP kinase: tmk.
  D-Lysine <=> 6-Amino-2-oxohexanoate. D-Lysine + 2-Oxo acid <=> 6-Amino-2-oxohexanoate + D-Amino acid (R02851, EC 2.6.1.21). Catalysed by D-alanine transaminase: PG1C_00130.
  L-Serine <=> 5,10-Methylenetetrahydromethanopterin. L-Serine + 5,6,7,8-Tetrahydromethanopterin <=> 5,10-Methylenetetrahydromethanopterin + Glycine + H2O (R09099, EC 2.1.2.1). Catalysed by glycine hydroxymethyltransferase: glyA.
  D-Glycerate <=> 2-Hydroxy-3-oxopropanoate. D-Glycerate + NAD+ <=> 2-Hydroxy-3-oxopropanoate + NADH + H+ (R01745, EC 1.1.1.60). Catalysed by 2-hydroxy-3-oxopropionate reductase: PG1C_05810.
  D-Glycerate <=> 2-Hydroxy-3-oxopropanoate. D-Glycerate + NADP+ <=> 2-Hydroxy-3-oxopropanoate + NADPH + H+ (R01747, EC 1.1.1.60). Catalysed by 2-hydroxy-3-oxopropionate reductase: PG1C_05810.
  N-Acetyl-D-glucosamine <=> N-Acetyl-alpha-D-glucosamine 1-phosphate. N-Acetyl-D-glucosamine + ATP <=> N-Acetyl-alpha-D-glucosamine 1-phosphate + ADP (R08968, EC 2.7.1.162, 2.7.1.-). Catalysed by N-acetylmuramate 1-kinase: PG1C_02130.
  Uroporphyrinogen I <=> Coproporphyrinogen I. Uroporphyrinogen I <=> Coproporphyrinogen I + 4 CO2 (R04972, EC 4.1.1.37). Catalysed by uroporphyrinogen decarboxylase: PG1C_14180.
  Heme <=> Heme O. Heme + H2O + trans,trans-Farnesyl diphosphate <=> Heme O + Diphosphate (R07411, EC 2.5.1.141). Catalysed by heme o synthase: PG1C_01620.
  Hydroxyproline <=> L-1-Pyrroline-3-hydroxy-5-carboxylate. Hydroxyproline + NAD+ <=> L-1-Pyrroline-3-hydroxy-5-carboxylate + NADH + H+ (R03291, EC 1.5.1.2). Catalysed by pyrroline-5-carboxylate reductase: PG1C_13240.
  Hydroxyproline <=> L-1-Pyrroline-3-hydroxy-5-carboxylate. Hydroxyproline + NADP+ <=> L-1-Pyrroline-3-hydroxy-5-carboxylate + NADPH + H+ (R03293, EC 1.5.1.2). Catalysed by pyrroline-5-carboxylate reductase: PG1C_13240.
  alpha-D-Ribose 1-phosphate <=> D-Ribose 5-phosphate (R01057, EC 5.4.2.2). Catalysed by phosphoglucomutase: PG1C_13865; phosphomannomutase / phosphoglucomutase: PG1C_13465.
  UMP <=> UTP. UTP + H2O <=> UMP + Diphosphate (R00662, EC 3.6.1.-). Catalysed by nucleoside triphosphate pyrophosphatase: PG1C_14040.
  UMP <=> Uridine. UMP + H2O <=> Uridine + Orthophosphate (R00963, EC 3.1.3.5). Catalysed by 5'-nucleotidase: PG1C_04950; 5'/3'-nucleotidase: PG1C_11670.
  UMP <=> Uracil. UMP + Diphosphate <=> Uracil + 5-Phospho-alpha-D-ribose 1-diphosphate (R00966, EC 2.4.2.9). Catalysed by pyrimidine operon attenuation protein / uracil phosphoribosyltransferase: PG1C_13215.
  Thiamin diphosphate <=> Thiamin monophosphate. Thiamin diphosphate + H2O <=> Thiamin monophosphate + Orthophosphate (R00615, EC 3.6.1.-). Catalysed by ribosome biogenesis GTPase / thiamine phosphate phosphatase: PG1C_09650.
  Thiamin diphosphate <=> Thiamin triphosphate. Thiamin diphosphate + ADP <=> Thiamin triphosphate + AMP (R11319, EC 2.7.4.3). Catalysed by adenylate kinase: PG1C_08435.
  Inositol 1-phosphate <=> myo-Inositol. Inositol 1-phosphate + H2O <=> myo-Inositol + Orthophosphate (R01185, EC 3.1.3.25). Catalysed by myo-inositol-1(or 4)-monophosphatase: PG1C_03095.
  Menaquinone <=> Menaquinol. Menaquinone + H+ + NADH <=> Menaquinol + NAD+ (R02964, EC 1.6.5.2). Catalysed by NAD(P)H dehydrogenase (quinone): PG1C_10530.
  4-Hydroxybenzaldehyde <=> 4-Cresol. 4-Cresol + 4 Oxidized azurin + H2O <=> 4-Hydroxybenzaldehyde + 4 Reduced azurin + 4 H+ (R02675, EC 1.17.9.1). Catalysed by 4-cresol dehydrogenase (hydroxylating) flavoprotein subunit: PG1C_11260.
  3,4-Dihydroxybenzoate <=> 4-Carboxy-2-hydroxymuconate semialdehyde. 3,4-Dihydroxybenzoate + Oxygen <=> 4-Carboxy-2-hydroxymuconate semialdehyde (R01632, EC 1.13.11.8). Catalysed by protocatechuate 4,5-dioxygenase, beta chain: PG1C_06460.
  2-Polyprenyl-6-methoxyphenol <=> 2-Polyprenyl-6-methoxy-1,4-benzoquinone. 2-Polyprenyl-6-methoxyphenol + Oxygen <=> 2-Polyprenyl-6-methoxy-1,4-benzoquinone + H2O (R08773, EC 1.14.13.-). Catalysed by 2-octaprenyl-6-methoxyphenol hydroxylase: PG1C_02115.
  2-Polyprenyl-6-methoxy-1,4-benzoquinone <=> 2-Polyprenyl-3-methyl-6-methoxy-1,4-benzoquinone. 2-Polyprenyl-6-methoxy-1,4-benzoquinone + S-Adenosyl-L-methionine <=> 2-Polyprenyl-3-methyl-6-methoxy-1,4-benzoquinone + S-Adenosyl-L-homocysteine (R08774). Catalysed by demethylmenaquinone methyltransferase / 2-methoxy-6-polyprenyl-1,4-benzoquinol methylase: PG1C_14195.
  2-Polyprenyl-3-methyl-6-methoxy-1,4-benzoquinone <=> 2-Polyprenyl-3-methyl-5-hydroxy-6-methoxy-1,4-benzoquinone. 2-Polyprenyl-3-methyl-6-methoxy-1,4-benzoquinone + Reduced acceptor + Oxygen <=> 2-Polyprenyl-3-methyl-5-hydroxy-6-methoxy-1,4-benzoquinone + Acceptor + H2O (R08775, EC 1.14.13.-). Catalysed by 3-demethoxyubiquinol 3-hydroxylase: PG1C_00915.
  Links Ubiquinol and Ubiquinone. 2 Ubiquinol + Oxygen + 4 H+ <=> 2 Ubiquinone + 2 H2O + 4 H+ (R11325, EC 7.1.1.7). Catalysed by cytochrome bd ubiquinol oxidase subunit II: PG1C_08160.
  UDP-N-acetylmuramoyl-L-alanyl-D-glutamyl-6-carboxy-L-lysyl-D-alanyl-D-alanine <=> Undecaprenyl-diphospho-N-acetylmuramoyl-L-alanyl-D-glutamyl-meso-2,6-diaminopimeloyl-D-alanyl-D-alanine. UDP-N-acetylmuramoyl-L-alanyl-D-glutamyl-6-carboxy-L-lysyl-D-alanyl-D-alanine + di-trans,poly-cis-Undecaprenyl phosphate <=> UMP + Undecaprenyl-diphospho-N-acetylmuramoyl-L-alanyl-D-glutamyl-meso-2,6-diaminopimeloyl-D-alanyl-D-alanine (R05630, EC 2.7.8.13). Catalysed by phospho-N-acetylmuramoyl-pentapeptide-transferase: PG1C_02560.
  Undecaprenyl-diphospho-N-acetylmuramoyl-L-alanyl-D-glutamyl-meso-2,6-diaminopimeloyl-D-alanyl-D-alanine <=> Undecaprenyl-diphospho-N-acetylmuramoyl-(N-acetylglucosamine)-L-alanyl-D-glutamyl-meso-2,6-diaminopimeloyl-D-alanyl-D-alanine. Undecaprenyl-diphospho-N-acetylmuramoyl-L-alanyl-D-glutamyl-meso-2,6-diaminopimeloyl-D-alanyl-D-alanine + UDP-N-acetyl-alpha-D-glucosamine <=> Undecaprenyl-diphospho-N-acetylmuramoyl-(N-acetylglucosamine)-L-alanyl-D-glutamyl-meso-2,6-diaminopimeloyl-D-alanyl-D-alanine + UDP (R05032, EC 2.4.1.227). Catalysed by UDP-N-acetylglucosamine--N-acetylmuramyl-(pentapeptide) pyrophosphoryl-undecaprenol N-acetylglucosamine transferase: PG1C_02575.
  D-Glucuronolactone <=> D-Glucarate. D-Glucuronolactone + NAD+ + 2 H2O <=> D-Glucarate + NADH + H+ (R02957, EC 1.2.1.3). Catalysed by aldehyde dehydrogenase (NAD+): PG1C_11295.
  2,5-Dioxopentanoate <=> 2-Oxoglutarate. 2,5-Dioxopentanoate + NAD+ + H2O <=> 2-Oxoglutarate + NADH + H+ (R11768, EC 1.2.1.-). Catalysed by alpha-ketoglutaric semialdehyde dehydrogenase: PG1C_07940.
  O-Succinyl-L-homoserine <=> L-Homocysteine. O-Succinyl-L-homoserine + Hydrogen sulfide <=> L-Homocysteine + Succinate (R01288, EC 2.5.1.-). Catalysed by O-succinylhomoserine sulfhydrylase: PG1C_05510.
  Toluate <=> cis-1,2-Dihydroxy-4-methylcyclohexa-3,5-diene-1-carboxylate. Toluate + Oxygen + NADPH + H+ <=> cis-1,2-Dihydroxy-4-methylcyclohexa-3,5-diene-1-carboxylate + NADP+ (R05291, EC 1.14.12.-). Catalysed by benzoate/toluate 1,2-dioxygenase subunit alpha: PG1C_04385, PG1C_05650, PG1C_11580; benzoate/toluate 1,2-dioxygenase subunit beta: PG1C_04390, PG1C_05655, PG1C_06450, PG1C_11585; benzoate/toluate 1,2-dioxygenase reductase component: PG1C_02970.
  cis-1,2-Dihydroxy-4-methylcyclohexa-3,5-diene-1-carboxylate <=> 4-Methylcatechol. cis-1,2-Dihydroxy-4-methylcyclohexa-3,5-diene-1-carboxylate + NADP+ <=> 4-Methylcatechol + CO2 + NADPH + H+ (R05293, EC 1.3.1.67). Catalysed by dihydroxycyclohexadiene carboxylate dehydrogenase: PG1C_04535.
  Indole-3-acetaldehyde <=> Indole-3-acetate. Indole-3-acetaldehyde + NAD+ + H2O <=> Indole-3-acetate + NADH + H+ (R02678, EC 1.2.1.3). Catalysed by aldehyde dehydrogenase (NAD+): PG1C_11295.
  3-Hydroxyanthranilate <=> Cinnavalininate. 2 3-Hydroxyanthranilate + 4 Oxygen <=> Cinnavalininate + 2 Superoxide + 2 Hydrogen peroxide + 2 H+ (R02670, EC 1.11.1.21, 1.11.1.6). Catalysed by catalase: PG1C_13970; catalase-peroxidase: PG1C_07980.
  Nicotinate D-ribonucleotide <=> Nicotinate D-ribonucleoside. Nicotinate D-ribonucleotide + H2O <=> Nicotinate D-ribonucleoside + Orthophosphate (R03346, EC 3.1.3.5). Catalysed by 5'-nucleotidase: PG1C_04950; 5'/3'-nucleotidase: PG1C_11670.
  NAD+ <=> NADP+. ATP + NAD+ <=> ADP + NADP+ (R00104, EC 2.7.1.23). Catalysed by NAD+ kinase: PG1C_09525.
  NAD+ <=> NADP+. NADPH + NAD+ + H+ <=> NADP+ + NADH + H+ (R13176, EC 7.1.1.1). Catalysed by proton-translocating NAD(P)+ transhydrogenase subunit alpha: PG1C_10655; proton-translocating NAD(P)+ transhydrogenase subunit beta: PG1C_10660.
  dGDP <=> dGTP. dGTP + Pyruvate <=> dGDP + Phosphoenolpyruvate (R01858, EC 2.7.1.40). Catalysed by pyruvate kinase: PG1C_12275.
  dGDP <=> dGMP. ATP + dGMP <=> ADP + dGDP (R02090, EC 2.7.4.8). Catalysed by guanylate kinase: PG1C_03415.
  L-Alanine <=> D-Alanine (R00401, EC 5.1.1.1). Catalysed by alanine racemase: PG1C_06755.
  (1R,6S)-1,6-Dihydroxycyclohexa-2,4-diene-1-carboxylate <=> Benzoate. Benzoate + NADPH + H+ + Oxygen <=> (1R,6S)-1,6-Dihydroxycyclohexa-2,4-diene-1-carboxylate + NADP+ (R05622, EC 1.14.12.10). Catalysed by benzoate/toluate 1,2-dioxygenase subunit alpha: PG1C_04385, PG1C_05650, PG1C_11580; benzoate/toluate 1,2-dioxygenase subunit beta: PG1C_04390, PG1C_05655, PG1C_06450, PG1C_11585; benzoate/toluate 1,2-dioxygenase reductase component: PG1C_02970.
  2,3-Dihydroxytoluene <=> 2-Hydroxy-6-keto-2,4-heptadienoate. 2,3-Dihydroxytoluene + Oxygen <=> 2-Hydroxy-6-keto-2,4-heptadienoate (R04089, EC 1.13.11.2). Catalysed by catechol 2,3-dioxygenase: PG1C_04305, PG1C_06350, PG1C_06360, PG1C_11320.
  Formate <=> CO2. Formate + NAD+ <=> H+ + CO2 + NADH (R00519, EC 1.17.1.9). Catalysed by formate dehydrogenase major subunit: PG1C_10635; formate dehydrogenase iron-sulfur subunit: PG1C_10640; formate dehydrogenase subunit delta: PG1C_10625; formate dehydrogenase subunit gamma: PG1C_10645.
  D-Arginine <=> 5-Guanidino-2-oxopentanoate. D-Arginine + 2-Oxo acid <=> 5-Guanidino-2-oxopentanoate + D-Amino acid (R02924, EC 2.6.1.21). Catalysed by D-alanine transaminase: PG1C_00130.
  Indole <=> L-Tryptophan. L-Serine + Indole <=> L-Tryptophan + H2O (R00674, EC 4.2.1.20). Catalysed by tryptophan synthase alpha chain: PG1C_05480; tryptophan synthase beta chain: PG1C_05475; tryptophan synthase beta chain: PG1C_03630.
  O-Phospho-L-serine <=> L-Cysteine. O-Phospho-L-serine + Hydrogen sulfide <=> L-Cysteine + Orthophosphate (R07274, EC 2.5.1.47). Catalysed by cysteine synthase: PG1C_11655.
  Thymine <=> Thymidine. Thymidine + Orthophosphate <=> Thymine + 2-Deoxy-D-ribose 1-phosphate (R01570, EC 2.4.2.2). Catalysed by purine/pyrimidine-nucleoside phosphorylase: PG1C_10595.
  dTTP <=> dTMP. dTTP + H2O <=> dTMP + Diphosphate (R11323, EC 3.6.1.-). Catalysed by nucleoside triphosphate pyrophosphatase: PG1C_14040.
  Thymidine <=> dTMP. dTMP + H2O <=> Thymidine + Orthophosphate (R01569, EC 3.1.3.5, 3.1.3.89). Catalysed by 5'-nucleotidase: PG1C_04950; 5'/3'-nucleotidase: PG1C_11670; 5'-nucleotidase: PG1C_04965.
  Toluene <=> o-Cresol. Toluene + Oxygen + NADH + H+ <=> o-Cresol + NAD+ + H2O (R03560, EC 1.14.13.243). Catalysed by phenol/toluene 2-monooxygenase (NADH) P3/A3: PG1C_06895; phenol/toluene 2-monooxygenase (NADH) P1/A1: PG1C_06905; phenol/toluene 2-monooxygenase (NADH) P2/A2: PG1C_06900; phenol/toluene 2-monooxygenase (NADH) P4/A4: PG1C_06890; phenol/toluene 2-monooxygenase (NADH) P5/A5: PG1C_06885.
  o-Cresol <=> 2,3-Dihydroxytoluene. o-Cresol + Oxygen + NADH + H+ <=> 2,3-Dihydroxytoluene + NAD+ + H2O (R03608, EC 1.14.13.243). Catalysed by phenol/toluene 2-monooxygenase (NADH) P3/A3: PG1C_06895; phenol/toluene 2-monooxygenase (NADH) P1/A1: PG1C_06905; phenol/toluene 2-monooxygenase (NADH) P2/A2: PG1C_06900; phenol/toluene 2-monooxygenase (NADH) P4/A4: PG1C_06890; phenol/toluene 2-monooxygenase (NADH) P5/A5: PG1C_06885.
  Toluene <=> 4-Cresol. Toluene + NADH + H+ + Oxygen <=> 4-Cresol + NAD+ + H2O (R05666, EC 1.14.13.236). Catalysed by toluene monooxygenase system protein A: PG1C_06390, PG1C_06880; toluene monooxygenase system protein B: PG1C_06395, PG1C_06875; toluene monooxygenase system ferredoxin subunit: PG1C_06400, PG1C_06870; toluene monooxygenase system protein D: PG1C_06405, PG1C_06865; toluene monooxygenase system protein E: PG1C_06410, PG1C_06860; toluene monooxygenase electron transfer component: PG1C_04260.
  7,8-Diaminononanoate <=> 8-Amino-7-(carboxyamino)nonanoate. 7,8-Diaminononanoate + CO2 <=> 8-Amino-7-(carboxyamino)nonanoate (R12933, EC 6.3.3.3). Catalysed by dethiobiotin synthetase: PG1C_05900.
  3-Hydroxypimeloyl-CoA <=> 3-Oxopimeloyl-CoA. 3-Hydroxypimeloyl-CoA + NAD+ <=> 3-Oxopimeloyl-CoA + NADH + H+ (R05305, EC 1.1.1.35). Catalysed by 3-hydroxyacyl-CoA dehydrogenase / enoyl-CoA hydratase / 3-hydroxybutyryl-CoA epimerase: PG1C_02000.
  Biotin <=> Biotinyl-5'-AMP. ATP + Biotin <=> Diphosphate + Biotinyl-5'-AMP (R01074, EC 6.3.4.15). Catalysed by BirA family transcriptional regulator, biotin operon repressor / biotin---[acetyl-CoA-carboxylase] ligase: PG1C_01515.
  Biotinyl-5'-AMP <=> Holo-[carboxylase]. Biotinyl-5'-AMP + Apo-[carboxylase] <=> AMP + Holo-[carboxylase] (R05145, EC 6.3.4.15). Catalysed by BirA family transcriptional regulator, biotin operon repressor / biotin---[acetyl-CoA-carboxylase] ligase: PG1C_01515.
  HCO3- <=> CO2. HCO3- + H+ <=> CO2 + H2O (R10092, EC 4.2.1.1). Catalysed by carbonic anhydrase: PG1C_13140.
  Maltose <=> D-Glucose. Amylose + n D-Glucose <=> n Maltose (R05196, EC 2.4.1.25). Catalysed by 4-alpha-glucanotransferase: PG1C_05950.
  S-Adenosyl-L-homocysteine <=> S-Inosyl-L-homocysteine. S-Adenosyl-L-homocysteine + H2O <=> S-Inosyl-L-homocysteine + Ammonia (R00193, EC 3.5.4.28). Catalysed by 5-methylthioadenosine/S-adenosylhomocysteine deaminase: PG1C_08715.
  7,8-Dihydrobiopterin <=> Biopterin. 7,8-Dihydrobiopterin + NADP+ <=> Biopterin + NADPH + H+ (R12644, EC 1.5.1.33). Catalysed by pteridine reductase: PG1C_14070.
  Tetrahydrobiopterin <=> Biopterin. Tetrahydrobiopterin + 2 NADP+ <=> Biopterin + 2 NADPH + 2 H+ (R01812, EC 1.5.1.33). Catalysed by pteridine reductase: PG1C_14070.

Name of this pathway: Metabolic pathways - Rugosibacter aromaticivorans
KEGG pathway rbu01100
